iPAE1146_Lipopolysaccharide_biosynthesis_fbc_squeezed_with_boundaries (jmueller95/SystemsBiology2019): enterobacterial common antigen biosynthesis
Organism: Pseudomonas aeruginosa PAO1
4 reactions.
The model file names no subsystems; reactions are grouped by the subsystem or pathway that their identifiers have in BiGG, VMH, KEGG or MetaCyc, so a group may be only a fragment of its pathway.

Boundary reactions, cytoplasm, enters the system: UMP; Undecaprenylphosphate.

Boundary reactions, cytoplasm, leaves the system: UMP; Undecaprenylphosphate.